AGORA2 Acinetobacter baumannii WC 692: Cholesterol metabolism
Organism: Acinetobacter baumannii WC 692
3 reactions and 2 genes.

- Dimethylallyl diphosphate + Isopentenyl diphosphate => Geranyl diphosphate + Diphosphate in the cytosol. Dimethylallyltranstransferase (EC 2.5.1.1), encoded by unknown genes and ACINWC692_RS22010.
- Geranyl diphosphate + Isopentenyl diphosphate => Farnesyl diphosphate + Diphosphate in the cytosol. Geranyltranstransferase (EC 2.5.1.10), encoded by ACINWC692_RS22010 and unknown genes.
- Farnesyl diphosphate + Isopentenyl diphosphate => Diphosphate + trans,trans,cis-Geranylgeranyl diphosphate in the cytosol. Farnesyltranstransferase (Trans, Trans, Cis-Geranylgeranyl Diphosphate-Generating) (EC 2.5.1.-), encoded by ACINWC692_RS16560.

Genes: ACINWC692_RS22010, ACINWC692_RS16560